Path2Models BMID000000142501: Phenylalanine metabolism
Organism: Chlamydia trachomatis serovar G (strain G/11074)
1 reaction and 1 gene.
The model assigns no subsystems; reactions are grouped by the KEGG pathway of their KEGG reaction, so a group may be only a fragment of its pathway. Arrows are two-way because the pipeline did not curate directions.

1. L-Phenylalanine:2-oxoglutarate aminotransferase, EC 2.6.1.1, 2.6.1.24, 2.6.1.42, 2.6.1.5, 2.6.1.57, 2.6.1.58, 2.6.1.60, 2.6.1.7, 2.6.1.9
   2-oxoglutarate + L-phenylalanine ⇌ keto-phenylpyruvate + L-glutamate  (intracellular)
   Genes: MetaCyc_GJU4_672_MONOMER